Bacteroides vulgatus ATCC 8482 (cgj-tang/MAMBO_MCMC_run): Exchange and demand reactions
Organism: Phocaeicola vulgatus ATCC 8482
117 reactions.

Boundary reactions, extracellular, leaves the system: (S)-propane-1,2-diol; N-acetyl-D-galactosamine; Arsenobetaine; Cob(II)alamin; Cadmium; N,N-diacetylchitobiose; carbon dioxide; chromate; crotonobetaine; Deoxyinosine; Deoxyuridine; galactitol; D-Galacturonate; gamma-butyrobetaine; glycolaldehyde; D-glucuronate; glycine betaine; glycolate; Hg2+; indole-3-acetate; Inosine; Isobutyrate, 2-Methylpropanoate; (R)-lactate; (S)-lactate; maltotriose; mannotriose (beta-1,4); Ammonium; O2; propionate; Diphosphate; Stachyose; Succinate.

Boundary reactions, extracellular, both ways: meso-2,6-Diaminoheptanedioate; 2-Oxobutanoate; acetate; N-acetyl-D-glucosamine; N-acetylneuraminate; Adenine; Adenosine; Adenosylcobalamin; Amylopectin, 900 repeat units; amylose (n=300 repeat units, alpha-1,4-glc); L-arabinose; L-argininium(1+); L-asparagine; Biotin; calcium(2+); Cob(I)alamin; L-cysteinylglycine; chorismate; Chloride; Co2+; cytosine; Cu2+; Cytidine; 2-deoxyadenosine; Deoxycytidine; laurate; Deoxyguanosine; 2-deoxy-D-ribose; Fe2+; Fe3+; Folate; Formate; D-Fructose; D-Galactose; D-Glucosamine; D-glucose; L-glutamate(1-); Guanosine; Guanine; proton; Hydrogen; Water; Hydrogen sulfide; Hexadecanoate (n-C16:0); Chicory inulin, 30 monosaccharide units (29 fru, 1 glc) on average; potassium; Kestopentaose (4 fru, 1 glc inulin-type fructo-oligosaccharide); Lactose; L-leucine; L-lysinium(1+); Maltose; D-Mannose; Melibiose; magnesium; Mn2+; Menaquinone 8; Sodium; Nicotinate; Nicotinamide; octadecanoate (n-C18:0); octadecenoate (n-C18:1); Ornithine; Protoheme; hydrogenphosphate; L-proline; Putrescine; Ubiquinone-8; Raffinose; D-ribose; L-Rhamnose; L-serine; Siroheme; sulfate; Spermidine; Sucrose; L-threonine; Thymidine; tetradecanoate (n-C14:0); uracil; Uridine; L-valine; Xanthine; aldehydo-D-xylose; Zinc.

Boundary reactions, cytosol, leaves the system: Produced biomass.